Pentose and glucuronate interconversions in an organism or community that the file does not name
Subsystem of KEGGMatrix (TheMEMOLab/SalmonMicrobialGenomeAtlas_SMGA), a genome-scale metabolic model of an organism or community that the file does not name. It holds 68 reactions.
The model file names no subsystems; reactions are grouped by the subsystem or pathway that their identifiers have in BiGG, VMH, KEGG or MetaCyc, so a group may be only a fragment of its pathway.

1. UTP:alpha-D-glucose-1-phosphate uridylyltransferase
   g1p + UTP C9H11N2O15P3 ⇌ Diphosphate + udpg  (cytosol)

2. UDPglucose:NAD+ oxidoreductase
   H2O + 2 NAD+ + udpg ⇌ 2 H+ + 2 NADH + UDP-D-glucuronate  (cytosol)

3. UTP:1-phospho-alpha-D-glucuronate uridylyltransferase
   UTP C9H11N2O15P3 + D-Glucuronate 1-phosphate ⇌ Diphosphate + UDP-D-glucuronate  (cytosol)

4. UDPglucuronate beta-D-glucuronosyltransferase (acceptor-unspecific)
   UDP-D-glucuronate + ROH ⇌ UDP C9H11N2O12P2 + Glucuronide  (cytosol)

5. beta-D-Glucuronoside glucuronosohydrolase
   H2O + Glucuronide ⇌ Alcohol + D-Glucuronate  (cytosol)

6. ATP:D-glucuronate 1-phosphotransferase
   ATP C10H12N5O13P3 + D-Glucuronate ⇌ ADP C10H12N5O10P2 + D-Glucuronate 1-phosphate  (cytosol)

7. L-Gulonate:NADP+ 6-oxidoreductase
   NADP+ + guln ⇌ H+ + NADPH + D-Glucuronate  (cytosol)

8. D-Glucuronate ketol-isomerase
   D-Glucuronate ⇌ D-Fructuronate  (cytosol)

9. D-Mannonate:NAD+ 5-oxidoreductase
   NAD+ + mana ⇌ H+ + NADH + D-Fructuronate  (cytosol)

10. Xylitol:NADP+ oxidoreductase
   NADP+ + xylt ⇌ H+ + NADPH + Xylose  (cytosol)

11. D-xylose:NAD+ 1-oxidoreductase
   NAD+ + Xylose ⇌ H+ + NADH + D-Xylonolactone  (cytosol)

12. D-xylose:NADP+ 1-oxidoreductase
   NADP+ + Xylose ⇌ H+ + NADPH + D-Xylonolactone  (cytosol)

13. D-Xylonolactone lactonohydrolase
   H2O + D-Xylonolactone ⇌ D-Xylonate  (cytosol)

14. D-Xylonate hydro-lyase
   D-Xylonate ⇌ H2O + 2-Dehydro-3-deoxy-L-pentonate  (cytosol)

15. 2-Dehydro-3-deoxy-D-pentanoate glycoaldehyde-lyase
   2-Dehydro-3-deoxy-L-pentonate ⇌ pyr + Glycolaldehyde  (cytosol)

16. L-Xylulose 1-phosphate lactaldehyde-lyase
   L-Xylulose 1-phosphate ⇌ dhap + Glycolaldehyde  (cytosol)

17. 2-dehydro-3-deoxy-D-arabinonate hydro-lyase (2,5-dioxopentanoate-forming)
   2-Dehydro-3-deoxy-L-pentonate ⇌ H2O + 2,5-Dioxopentanoate  (cytosol)

18. 2,5-dioxopentanoate:NADP+ 5-oxidoreductase
   H2O + NADP+ + 2,5-Dioxopentanoate ⇌ H+ + akg + NADPH  (cytosol)

19. D-Xylose ketol-isomerase
   Xylose ⇌ D-Lyxulose  (cytosol)

20. ATP:D-xylulose 5-phosphotransferase
   ATP C10H12N5O13P3 + D-Lyxulose ⇌ ADP C10H12N5O10P2 + xu5p-D  (cytosol)

21. L-ribulose-5-phosphate 4-epimerase
   ru5p-L ⇌ xu5p-D  (cytosol)

22. Xylitol:NAD+ 2-oxidoreductase (D-xylulose-forming)
   NAD+ + xylt ⇌ H+ + NADH + D-Lyxulose  (cytosol)

23. D-Lyxose ketol-isomerase
   D-Lyxulose ⇌ D-Lyxose  (cytosol)

24. D-arabinitol:NAD 4-oxidoreductase
   NAD+ + D-Lyxitol ⇌ H+ + NADH + D-Lyxulose  (cytosol)

25. D-arabinitol:NADP+ oxidoreductase
   NADP+ + D-Lyxitol ⇌ H+ + NADPH + D-Lyxulose  (cytosol)

26. D-Ribitol-5-phosphate:NAD+ 2-oxidoreductase
   NAD+ + Ribitol 5-phosphate ⇌ H+ + NADH + ru5p-D  (cytosol)

27. D-Ribitol-5-phosphate:NADP+ 2-oxidoreductase
   NADP+ + Ribitol 5-phosphate ⇌ H+ + NADPH + ru5p-D  (cytosol)

28. ATP:D-ribulose 5-phosphotransferase
   ATP C10H12N5O13P3 + D-Ribulose ⇌ ADP C10H12N5O10P2 + ru5p-D  (cytosol)

29. D-Altronate hydro-lyase
   D-Altronate ⇌ H2O + 2-Dehydro-3-deoxy-D-gluconate  (cytosol)

30. 2-Dehydro-3-deoxy-D-gluconate:NAD+ 5-oxidoreductase
   NAD+ + 2-Dehydro-3-deoxy-D-gluconate ⇌ H+ + NADH + 2,5-Diketo-3-deoxy-D-gluconate  (cytosol)

31. 5-Dehydro-4-deoxy-D-glucuronate ketol-isomerase
   5-Dehydro-4-deoxy-D-glucuronate ⇌ 2,5-Diketo-3-deoxy-D-gluconate  (cytosol)

32. D-mannonate hydro-lyase
   mana ⇌ H2O + 2-Dehydro-3-deoxy-D-gluconate  (cytosol)

33. L-Arabitol:NAD+ 1-oxidoreductase
   NAD+ + abt ⇌ H+ + NADH + arab-L  (cytosol)

34. L-Arabitol:NADP+ 1-oxidoreductase
   NADP+ + abt ⇌ H+ + NADPH + arab-L  (cytosol)

35. L-Arabinose ketol-isomerase
   arab-L ⇌ rbl-L  (cytosol)

36. ATP:L-ribulose 5-phosphotransferase
   ATP C10H12N5O13P3 + rbl-L ⇌ ADP C10H12N5O10P2 + ru5p-L  (cytosol)

37. L-ribulose-5-phosphate 3-epimerase
   ru5p-L ⇌ xu5p-L  (cytosol)

38. ATP:L-xylulose 5-phosphotransferase
   ATP C10H12N5O13P3 + L-Lyxulose ⇌ ADP C10H12N5O10P2 + xu5p-L  (cytosol)

39. 3-dehydro-L-gulonate-6-phosphate carboxy-lyase
   H+ + 3-keto-L-gulonate-6-phosphate ⇌ CO2 + xu5p-L  (cytosol)

40. L-Arabitol:NAD+ 2-oxidoreductase (L-ribulose-forming)
   NAD+ + abt ⇌ H+ + NADH + rbl-L  (cytosol)

41. Ribitol:ferricytochrome-c 2-oxidoreductase
   2 Cytochrome c3+ + Ribitol ⇌ 2 H+ + 2 Cytochrome c2+ + D-Ribulose  (cytosol)

42. Ribitol:NAD+ 2-oxidoreductase
   NAD+ + Ribitol ⇌ H+ + NADH + D-Ribulose  (cytosol)

43. D-arabinitol:NAD+ 2-oxidoreductase (D-ribulose-forming)
   NAD+ + D-Lyxitol ⇌ H+ + NADH + D-Ribulose  (cytosol)

44. D-arabinitol:NADP+ oxidoreductase
   NADP+ + D-Lyxitol ⇌ H+ + NADPH + D-Ribulose  (cytosol)

45. L-Arabitol:NAD+ 4-oxidoreductase (L-xylulose-forming)
   NAD+ + abt ⇌ H+ + NADH + L-Lyxulose  (cytosol)

46. ATP:L-rhamnulose 1-phosphotransferase
   ATP C10H12N5O13P3 + L-Lyxulose ⇌ ADP C10H12N5O10P2 + L-Xylulose 1-phosphate  (cytosol)

47. Xylitol:NADP+ 4-oxidoreductase (L-xylulose-forming)
   NADP+ + xylt ⇌ H+ + NADPH + L-Lyxulose  (cytosol)

48. 3-Dehydro-L-gulonate carboxy-lyase
   3-Dehydro-L-gulonate ⇌ CO2 + L-Lyxulose  (cytosol)

49. Lyxose isomerase
   L-Lyxulose ⇌ lyx-L  (cytosol)

50. xylitol:NAD oxidoreductase
   NAD+ + xylt ⇌ H+ + NADH + L-Lyxulose  (cytosol)

51. Poly(1,4-alpha-D-galacturonate) galacturonohydrolase
   H2O ⇌ D-Galacturonate  (cytosol)

52. D-Galacturonate ketol-isomerase
   D-Galacturonate ⇌ D-Tagaturonate  (cytosol)

53. D-Altronate:NAD+ 3-oxidoreductase
   NAD+ + D-Altronate ⇌ H+ + NADH + D-Tagaturonate  (cytosol)

54. Poly(1,4-alpha-D-galacturonate) galacturonohydrolase
   H2O ⇌ D-Galacturonate  (cytosol)

55. rxn05122
   H2O + Digalacturonate ⇌ 2 D-Galacturonate  (cytosol)

56. rxn07491
   NADP+ + galctn-L ⇌ H+ + NADPH + D-Galacturonate  (cytosol)

57. Poly(1,4-alpha-D-galacturonate) glycanohydrolase
   H2O ⇌ Digalacturonate  (cytosol)

58. Pectin pectylhydrolase
   2 H2O + Pectin ⇌ 2 meoh + Pectate  (cytosol)

59. Pectin pectylhydrolase
   2 H2O + Pectin ⇌ 2 meoh + Pectate  (cytosol)

60. L-Gulonate:NAD+ 3-oxidoreductase
   NAD+ + guln ⇌ H+ + NADH + 3-Dehydro-L-gulonate  (cytosol)

61. 3-Dehydro-L-gulonate:NAD+ 2-oxidoreductase
   NAD+ + 3-Dehydro-L-gulonate ⇌ H+ + NADH + 2,3-Dioxo-L-gulonate  (cytosol)

62. 3-Dehydro-L-gulonate:NADP+ 2-oxidoreductase
   NADP+ + 3-Dehydro-L-gulonate ⇌ H+ + NADPH + 2,3-Dioxo-L-gulonate  (cytosol)

63. rxn03111
   H2O + 2,3-Dioxo-L-gulonate ⇌ CO2 + L-Xylonate  (cytosol)

64. rxn03274
   H2O + 2,3-Dioxo-L-gulonate ⇌ CO2 + L-lyxonate  (cytosol)

65. ATP:3-dehydro-L-gulonate 6-phosphotransferase
   ATP C10H12N5O13P3 + 3-Dehydro-L-gulonate ⇌ ADP C10H12N5O10P2 + 3-keto-L-gulonate-6-phosphate  (cytosol)

66. CTP:D-ribitol-5-phosphate cytidylyltransferase
   CTP C9H12N3O14P3 + Ribitol 5-phosphate ⇌ Diphosphate + CDP-ribitol  (cytosol)

67. 4-(4-Deoxy-alpha-D-gluc-4-enuronosyl)-D-galacturonate lyase
   4-(4-Deoxy-alpha-D-gluc-4-enuronosyl)-D-galacturonate ⇌ 2 5-Dehydro-4-deoxy-D-glucuronate  (cytosol)

Boundary reactions, cytosol, both ways: 4-(4-Deoxy-alpha-D-gluc-4-enuronosyl)-D-galacturonate.